Fatty acid biosynthesis in Vibrio cholerae serotype O1 (strain ATCC 39541 / Ogawa 395 / O395)
Subsystem of Path2Models BMID000000142214, a genome-scale metabolic model of Vibrio cholerae serotype O1 (strain ATCC 39541 / Ogawa 395 / O395). It holds 29 reactions and 15 genes.
The model assigns no subsystems; reactions are grouped by the KEGG pathway of their KEGG reaction, so a group may be only a fragment of its pathway. Arrows are two-way because the pipeline did not curate directions.

reaction | equation | compartment | EC | gene rule | PMID
MNXR148_i: R07764 | H2O + (2E)-Octadecenoyl-[acp] ⇌ 3-Hydroxyoctadecanoyl-[acp] | intracellular | 4.2.1.134 | VC395_2365 | -
MNXR192_i: R07763 | H(+) + 3-Oxostearoyl-[acp] + NADPH ⇌ 3-Hydroxyoctadecanoyl-[acp] + NADP(+) | intracellular | 1.1.1.100 | VC395_2136 | -
MNXR190_i: (3R)-3-Hydroxypalmitoyl-[acyl-carrier-protein]:NADP+ oxidoreductase | H(+) + 3-oxopalmitoyl-[acyl-carrier protein] + NADPH ⇌ (3R)-3-Hydroxypalmitoyl-[acyl-carrier protein] + NADP(+) | intracellular | 1.1.1.100, 2.3.1.85, 2.3.1.86 | VC395_2136 | -
MNXR146_i: (3R)-3-Hydroxypalmitoyl-[acyl-carrier-protein] hydro-lyase | H2O + trans-Hexadec-2-enoyl-[acp] ⇌ (3R)-3-Hydroxypalmitoyl-[acyl-carrier protein] | intracellular | 2.3.1.85, 2.3.1.86, 4.2.1.59, 4.2.1.61 | VC395_1603 or VC395_2365 | -
MNXR188_i: (3R)-3-Hydroxytetradecanoyl-[acyl-carrier-protein]:NADP+ oxidoreductase | H(+) + 3-Oxotetradecanoyl-[acp] + NADPH ⇌ (3R)-3-Hydroxytetradecanoyl-[acyl-carrier protein] + NADP(+) | intracellular | 1.1.1.100, 2.3.1.85, 2.3.1.86 | VC395_2136 | -
MNXR144_i: (3R)-3-Hydroxypalmitoyl-[acyl-carrier-protein] hydro-lyase | H2O + trans-Tetradec-2-enoyl-[acp] ⇌ (3R)-3-Hydroxytetradecanoyl-[acyl-carrier protein] | intracellular | 2.3.1.85, 2.3.1.86, 4.2.1.59, 4.2.1.61 | VC395_1603 or VC395_2365 | -
MNXR186_i: (3R)-3-Hydroxydodecanoyl-[acyl-carrier-protein]:NADP+ oxidoreductase | H(+) + 3-Oxododecanoyl-[acp] + NADPH ⇌ (R)-3-Hydroxydodecanoyl-[acp] + NADP(+) | intracellular | 1.1.1.100, 2.3.1.85, 2.3.1.86 | VC395_2136 | -
MNXR142_i: (3R)-3-Hydroxybutanoyl-[acyl-carrier-protein] hydro-lyase | H2O + trans-Dodec-2-enoyl-[acp] ⇌ (R)-3-Hydroxydodecanoyl-[acp] | intracellular | 2.3.1.85, 2.3.1.86, 4.2.1.58, 4.2.1.59, 4.2.1.60, 4.2.1.61 | VC395_1603 or VC395_2365 | -
MNXR185_i: (3R)-3-Hydroxydecanoyl-[acyl-carrier-protein]:NADP+ oxidoreductase | H(+) + 3-Oxodecanoyl-[acp] + NADPH ⇌ (3R)-3-Hydroxydecanoyl-[acyl-carrier protein] + NADP(+) | intracellular | 1.1.1.100, 2.3.1.85, 2.3.1.86 | VC395_2136 | -
MNXR141_i: (3R)-3-Hydroxybutanoyl-[acyl-carrier-protein] hydro-lyase | H2O + trans-Dec-2-enoyl-[acp] ⇌ (3R)-3-Hydroxydecanoyl-[acyl-carrier protein] | intracellular | 2.3.1.85, 2.3.1.86, 4.2.1.58, 4.2.1.59, 4.2.1.60, 4.2.1.61 | VC395_1603 or VC395_2365 | -
MNXR196_i: (3R)-3-Hydroxyoctanoyl-[acyl-carrier-protein]:NADP+ oxidoreductase | H(+) + 3-Oxooctanoyl-[acp] + NADPH ⇌ (3R)-3-Hydroxyoctanoyl-[acyl-carrier protein] + NADP(+) | intracellular | 1.1.1.100, 2.3.1.85, 2.3.1.86 | VC395_2136 | -
MNXR152_i: (3R)-3-Hydroxybutanoyl-[acyl-carrier-protein] hydro-lyase | H2O + trans-Oct-2-enoyl-[acp] ⇌ (3R)-3-Hydroxyoctanoyl-[acyl-carrier protein] | intracellular | 2.3.1.85, 2.3.1.86, 4.2.1.58, 4.2.1.59, 4.2.1.61 | VC395_1603 or VC395_2365 | -
MNXR195_i: (3R)-3-Hydroxyhexanoyl-[acyl-carrier-protein]:NADP+ oxidoreductase | H(+) + 3-Oxohexanoyl-[acp] + NADPH ⇌ (R)-3-Hydroxyhexanoyl-[acp] + NADP(+) | intracellular | 1.1.1.100, 2.3.1.85, 2.3.1.86 | VC395_2136 | -
MNXR151_i: (3R)-3-Hydroxybutanoyl-[acyl-carrier-protein] hydro-lyase | H2O + trans-Hex-2-enoyl-[acp] ⇌ (R)-3-Hydroxyhexanoyl-[acp] | intracellular | 2.3.1.85, 2.3.1.86, 4.2.1.58, 4.2.1.59 | VC395_1603 or VC395_2365 | -
MNXR15709_i: (3R)-3-Hydroxybutanoyl-[acyl-carrier protein]:NADP+ oxidoreductase | H(+) + acetoacetyl-[acyl-carrier protein] + NADPH ⇌ NADP(+) + (3R)-3-Hydroxybutanoyl-[acyl-carrier protein] | intracellular | 1.1.1.100, 2.3.1.85, 2.3.1.86 | VC395_2136 | -
MNXR7646_i: (3R)-3-Hydroxybutanoyl-[acyl-carrier-protein] hydro-lyase | H2O + But-2-enoyl-[acyl-carrier protein] ⇌ (3R)-3-Hydroxybutanoyl-[acyl-carrier protein] | intracellular | 4.2.1.58, 4.2.1.59 | VC395_1603 or VC395_2365 | -
MNXR35617_i: acetyl-CoA:[acyl-carrier-protein] S-acetyltransferase | CoA + acetyl-[acyl-carrier protein] ⇌ acetyl-CoA(4-) + holo-[acyl-carrier protein] | intracellular | 2.3.1.179, 2.3.1.180, 2.3.1.38, 2.3.1.41, 2.3.1.85, 2.3.1.86 | VC395_2138 or VC395_A0563 | -
MNXR36453_i: R07762 | CO(2) + 3-Oxostearoyl-[acp] + holo-[acyl-carrier protein] ⇌ carboxyacetyl-[acyl-carrier protein] + palmitoyl-[acyl-carrier protein] | intracellular | 2.3.1.179, 2.3.1.199, 2.3.1.41 | VC395_2134 or VC395_2223 | -
MNXR36022_i: Acyl-[acyl-carrier-protein]:malonyl-[acyl-carrier-protein] C-acyltransferase (decarboxylating) | acetyl-[acyl-carrier protein] + carboxyacetyl-[acyl-carrier protein] ⇌ acetoacetyl-[acyl-carrier protein] + CO(2) + holo-[acyl-carrier protein] | intracellular | 2.3.1.179, 2.3.1.180, 2.3.1.41, 2.3.1.85, 2.3.1.86 | VC395_2138 or VC395_A0563 or VC395_2223 or VC395_2134 | -
MNXR36129_i: Tetradecanoyl-[acyl-carrier protein]:malonyl-[acyl-carrier-protein] C-acyltransferase (decarboxylating) | CO(2) + 3-oxopalmitoyl-[acyl-carrier protein] + holo-[acyl-carrier protein] ⇌ carboxyacetyl-[acyl-carrier protein] + myristoyl-[acyl-carrier protein] | intracellular | 2.3.1.179, 2.3.1.180, 2.3.1.41, 2.3.1.85, 2.3.1.86 | VC395_2134 or VC395_2223 | -
MNXR54913_i: dodecanoyl-[acyl-carrier-protein]:malonyl-[acyl-carrier-protein] C-acyltransferase (decarboxylating) | CO(2) + 3-Oxotetradecanoyl-[acp] + holo-[acyl-carrier protein] ⇌ carboxyacetyl-[acyl-carrier protein] + a dodecanoyl-[acp] | intracellular | 2.3.1.179, 2.3.1.180, 2.3.1.41, 2.3.1.85, 2.3.1.86 | VC395_2134 or VC395_2223 | -
MNXR36855_i: Dodecanoyl-[acyl-carrier-protein] hydrolase | H2O + a dodecanoyl-[acp] ⇌ H(+) + laurate + holo-[acyl-carrier protein] | intracellular | 3.1.2.14, 3.1.2.21 | - | -
MNXR36128_i: Decanoyl-[acyl-carrier protein]:malonyl-[acyl-carrier-protein] C-acyltransferase (decarboxylating) | CO(2) + 3-Oxododecanoyl-[acp] + holo-[acyl-carrier protein] ⇌ decanoyl-[acyl-carrier protein] + carboxyacetyl-[acyl-carrier protein] | intracellular | 2.3.1.179, 2.3.1.180, 2.3.1.41, 2.3.1.85, 2.3.1.86 | VC395_2134 or VC395_2223 | -
MNXR36127_i: Octanoyl-[acyl-carrier protein]:malonyl-[acyl-carrier-protein] C-acyltransferase (decarboxylating) | CO(2) + 3-Oxodecanoyl-[acp] + holo-[acyl-carrier protein] ⇌ carboxyacetyl-[acyl-carrier protein] + octanoyl-[acyl-carrier protein] | intracellular | 2.3.1.179, 2.3.1.180, 2.3.1.41, 2.3.1.85, 2.3.1.86 | VC395_2134 or VC395_2223 | -
MNXR36126_i: hexanoyl-[acyl-carrier protein]:malonyl-[acyl-carrier-protein] C-acyltransferase (decarboxylating) | CO(2) + 3-Oxooctanoyl-[acp] + holo-[acyl-carrier protein] ⇌ carboxyacetyl-[acyl-carrier protein] + Hexanoyl-[acp] | intracellular | 2.3.1.179, 2.3.1.180, 2.3.1.41, 2.3.1.85, 2.3.1.86 | VC395_2134 or VC395_2223 | -
MNXR36125_i: butyryl-[acyl-carrier protein]:malonyl-[acyl-carrier-protein] C-acyltransferase (decarboxylating) | CO(2) + 3-Oxohexanoyl-[acp] + holo-[acyl-carrier protein] ⇌ carboxyacetyl-[acyl-carrier protein] + Butyryl-[acp] | intracellular | 2.3.1.179, 2.3.1.180, 2.3.1.41, 2.3.1.85, 2.3.1.86 | VC395_2134 or VC395_2223 | -
MNXR35619_i: Malonyl-CoA:[acyl-carrier-protein] S-malonyltransferase | CoA + carboxyacetyl-[acyl-carrier protein] ⇌ malonyl-CoA(5-) + holo-[acyl-carrier protein] | intracellular | 2.3.1.0, 2.3.1.39, 2.3.1.85, 2.3.1.86 | VC395_2137 | -
MNXR358_i: Acetyl-CoA:carbon-dioxide ligase (ADP-forming) | H(+) + malonyl-CoA(5-) + ADP + phosphate ⇌ acetyl-CoA(4-) + ATP + bicarbonate | intracellular | 6.4.1.2 | VC395_0339 or VC395_0340 or VC395_1015 or VC395_2360 | -
MNXR2003_i: Palmitate:CoA ligase (AMP-forming) | diphosphate(3-) + AMP + palmitoyl-CoA ⇌ palmitate + CoA + ATP | intracellular | 6.2.1.12, 6.2.1.3 | VC395_2100 or VC395_2598 or MetaCyc_GI4W_1655_MONOMER | -